Model Exported from COBRA Toolbox (sybirg/S12_gem), a genome-scale metabolic model of an organism or community that the file does not name: subsystems with one or two reactions (part 6 of 7)

L-lysine degradation XI (mammalian)
- 2-oxoglutarate + L-2-aminoadipate ⇌ 2-oxoadipate + L-glutamate in the unknownCompartment1. 2-aminoadipatee:2-oxoglutarate aminotransferase;2-aminoadipate-2-oxoglutarate aminotransferase;L-2-aminoadipate aminotransferase;alpha-aminoadipate aminotransferase, encoded by RPPX_RS01110 or RPPX_RS03585 or RPPX_RS10115 or RPPX_RS19950 or RPPX_RS20660 or RPPX_RS24730.

fructose degradation
- ATP + beta-D-fructofuranose 1-phosphate → ADP + beta-D-fructose 1,6-bisphosphate + H+ in the unknownCompartment1. 1-phosphofructokinase, encoded by RPPX_RS05190.

caffeoylglucarate biosynthesis
- ATP + CoA + trans-caffeate → AMP + trans-caffeoyl-CoA + diphosphate in the unknownCompartment1. trans-caffeate--CoA ligase;trans-caffeate:CoA ligase;trans-caffeate coenzyme A ligase;caffeoyl-CoA synthetase;caffeate-CoA ligase, encoded by RPPX_RS25300.

trans-caffeate degradation (aerobic)
- ATP + CoA + trans-caffeate → AMP + trans-caffeoyl-CoA + diphosphate in the unknownCompartment1. trans-caffeate--CoA ligase;trans-caffeate:CoA ligase;trans-caffeate coenzyme A ligase;caffeoyl-CoA synthetase;caffeate-CoA ligase, encoded by RPPX_RS25300.

NADH to cytochrome bd oxidase electron transfer I
- NADH + H+ + UQ ⇌ NAD+ + UQH2 in the unknownCompartment1. NADH:ubiquinone oxidoreductase (H+-transporting);NADH dehydrogenase;NADH-ubiquinone oxidoreductase;proton-translocating NADH-quinone oxidoreductase, encoded by RPPX_RS00730 or RPPX_RS00735 or RPPX_RS00740 or RPPX_RS00745 or RPPX_RS00750 or RPPX_RS00755 or RPPX_RS00760 or RPPX_RS00765 or RPPX_RS00770 or RPPX_RS00780 or RPPX_RS00785 or RPPX_RS00790 or RPPX_RS08900.
- oxygen + 2 UQH2 → 2 UQ + 2 H2O in the unknownCompartment1. cytochrome bd-II terminal oxidase;cytochrome bd-I ubiquinol oxidase, encoded by RPPX_RS13795 or RPPX_RS13800.

aerobic respiration III (alternative oxidase pathway)
- NADH + H+ + UQ ⇌ NAD+ + UQH2 in the unknownCompartment1. NADH:ubiquinone oxidoreductase (H+-transporting);NADH dehydrogenase;NADH-ubiquinone oxidoreductase;proton-translocating NADH-quinone oxidoreductase, encoded by RPPX_RS00730 or RPPX_RS00735 or RPPX_RS00740 or RPPX_RS00745 or RPPX_RS00750 or RPPX_RS00755 or RPPX_RS00760 or RPPX_RS00765 or RPPX_RS00770 or RPPX_RS00780 or RPPX_RS00785 or RPPX_RS00790 or RPPX_RS08900.
- succinate + UQ → fumarate + UQH2 in the unknownCompartment1. succinate dehydrogenase (ubiquinone);succinate:quinone oxidoreductase;succinate-ubiquinone reductase, encoded by RPPX_RS01070 or RPPX_RS01075 or RPPX_RS01085.

coenzyme B/coenzyme M regeneration I (methanophenazine-dependent)
- CoB-CoM heterodisulfide + dihydromethanophenazine → coenzyme B + methanophenazine + coenzyme M in the unknownCompartment1. CoB-CoM heterodisulfide reductase, encoded by RPPX_RS07725.

butanol and isobutanol biosynthesis (engineered)
- glycine + oxygen + H2O → ammonium + glyoxylate + hydrogen peroxide in the unknownCompartment1. glycine oxidase/deaminase, encoded by RPPX_RS06115.

2,4,5-trichlorophenoxyacetate degradation
- 2-hydroxy-1,4-benzoquinone + NADH + 2 H+ → hydroxyquinol + NAD+ in the unknownCompartment1. hydroxybenzoquinone reductase;2-hydroxy-1,4-benzoquinone reductase, encoded by RPPX_RS00825 or RPPX_RS15670.

4-nitrophenol degradation II
- 2-hydroxy-1,4-benzoquinone + NADH + 2 H+ → hydroxyquinol + NAD+ in the unknownCompartment1. hydroxybenzoquinone reductase;2-hydroxy-1,4-benzoquinone reductase, encoded by RPPX_RS00825 or RPPX_RS15670.

4-nitrophenol degradation I
- NADPH + 1,4-benzoquinone + H+ ⇌ hydroquinone + NADP+ in the unknownCompartment1. 4-benzoquinone reductase, encoded by RPPX_RS15670.
- (2Z,4E)-4-hydroxy-6-oxohexa-2,4-dienoate + NAD+ + H2O → 2-maleylacetate + NADH + 2 H+ in the unknownCompartment1. 4-hydroxymuconic-semialdehyde dehydrogenase, encoded by RPPX_RS25065.

thymine degradation
- 5,6-dihydrothymine + H2O ⇌ 3-(carbamoylamino)-2-methylpropanoate + H+ in the unknownCompartment1. dihydrothymine amidohydrolase;dihydrothyminidase;dihydrothymine hydrolase, encoded by RPPX_RS00480.
- 5,6-dihydrothymine + NADP+ ⇌ NADPH + H+ + thymine in the unknownCompartment1. dihydrothymine dehydrogenase, encoded by RPPX_RS00490.

vitamin K-epoxide cycle
- phylloquinone + NADH-P-OR-NOP + H+ → phylloquinol + NAD(P)+ in the unknownCompartment1. phylloquinone reductase, encoded by RPPX_RS25280.

pyruvate fermentation to acetate V
- CoA + NAD+ + pyruvate → acetyl-CoA + CO2 + NADH in the unknownCompartment1. pyruvate dehydrogenase, encoded by RPPX_RS01055 or RPPX_RS07580.
- ATP + CoA + succinate ⇌ ADP + phosphate + succinyl-CoA in the unknownCompartment1. succinyl-CoA synthetase (ADP-forming);succinate-CoA ligase;Succinyl-CoA ligase;succinyl-CoA ligase, encoded by RPPX_RS01045 or RPPX_RS01050.

superpathway of glycolysis, pyruvate dehydrogenase, TCA, and glyoxylate bypass
- CoA + NAD+ + pyruvate → acetyl-CoA + CO2 + NADH in the unknownCompartment1. pyruvate dehydrogenase, encoded by RPPX_RS01055 or RPPX_RS07580.

L-glutamate biosynthesis I
- 2-oxoglutarate + L-glutamine + NADPH + H+ → 2 L-glutamate + NADP+ in the unknownCompartment1. L-glutamate:NADP+ oxidoreductase (transaminating);glutamate synthase, encoded by RPPX_RS00485 or RPPX_RS11125 or RPPX_RS11130.

L-glutamine degradation II
- 2-oxoglutarate + L-glutamine + NADPH + H+ → 2 L-glutamate + NADP+ in the unknownCompartment1. L-glutamate:NADP+ oxidoreductase (transaminating);glutamate synthase, encoded by RPPX_RS00485 or RPPX_RS11125 or RPPX_RS11130.

pinoresinol degradation
- NAD+ + vanillin + H2O → NADH + 2 H+ + vanillate in the unknownCompartment1. vanillin dehydrogenase, encoded by RPPX_RS21515.

vanillin and vanillate degradation I
- NAD+ + vanillin + H2O → NADH + 2 H+ + vanillate in the unknownCompartment1. vanillin dehydrogenase, encoded by RPPX_RS21515.

vanillin and vanillate degradation II
- NAD+ + vanillin + H2O → NADH + 2 H+ + vanillate in the unknownCompartment1. vanillin dehydrogenase, encoded by RPPX_RS21515.
- NADH + oxygen + H+ + vanillate → protocatechuate + formaldehyde + NAD+ + H2O in the unknownCompartment1. vanillate monooxygenase, encoded by RPPX_RS22435 or RPPX_RS25360 or RPPX_RS25365.

4-hydroxyacetophenone degradation
- (2Z,4E)-4-hydroxy-6-oxohexa-2,4-dienoate + NAD+ + H2O → 2-maleylacetate + NADH + 2 H+ in the unknownCompartment1. 4-hydroxymuconic-semialdehyde dehydrogenase, encoded by RPPX_RS25065.

ferrichrome biosynthesis
- acetyl-CoA + N5-hydroxy-L-ornithine → CoA + N5-acetyl-N5-hydroxy-L-ornithine in the unknownCompartment1. N-hydroxyornithine: acetyl CoA N-transacetylase;N-hydroxyornithine acetyltransferase, encoded by RPPX_RS01320. PMID 16585778.

ferrichrome A biosynthesis
- L-ornithine + NADPH + oxygen → N5-hydroxy-L-ornithine + NADP+ + H2O in the unknownCompartment1. L-ornithine 5-monooxygenase, encoded by RPPX_RS25565. PMID 8106324.
- (S)-3-hydroxy-3-methylglutaryl-CoA ⇌ 3-methylglutaconyl-CoA + H2O in the unknownCompartment1. 3-methylglutaconyl-CoA hydratase;methylglutaconyl-CoA hydratase, mitochondrial, encoded by RPPX_RS00590.

long chain fatty acid ester synthesis (engineered)
- acetaldehyde + UQH2 → ethanol + UQ in the unknownCompartment1. ethanol dehydrogenase;alcohol dehydrogenase, encoded by RPPX_RS24495.

meso-butanediol biosynthesis II
- (R,S)-2,3-butanediol + NAD+ ⇌ (S)-acetoin + NADH + H+ in the unknownCompartment1. (R,S)-2,3-butanediol dehydrogenase, encoded by RPPX_RS06445.

biphenyl degradation
- biphenyl + NADH + oxygen + H+ → cis-3-phenylcyclohexa-3,5-diene-1,2-diol + NAD+ in the unknownCompartment1. biphenyl 2,3-dioxygenase;biphenyl dioxygenase, encoded by RPPX_RS22595.

5-methoxybenzimidazolyl adenosylcobamide biosynthesis from adenosylcobinamide-GDP
- adenosylcobinamide-GDP + 5-methoxybenzimidazole ribotide phosphate → Coalpha-[alpha-(5-methoxybenzimidazolyl)]-Cobeta-adenosylcobamide 5'-phosphate + GMP + H+ in the unknownCompartment1. adenosylcobinamide-GDP 5-methoxybenzimidazole ribotide phosphate transferase, encoded by RPPX_RS15845.

terephthalate degradation
- NADH + oxygen + H+ + terephthalate → (1R,6S)-dihydroxycyclohexa-2,4-diene-1,4-dicarboxylate + NAD+ in the unknownCompartment1. terephthalate 1,2-dioxygenase, encoded by RPPX_RS04620 or RPPX_RS24735.

5-hydroxybenzimidazolyl adenosylcobamide biosynthesis from adenosylcobinamide-GDP
- 5-hydroxybenzimidazole + beta-nicotinate D-ribonucleotide → 5-hydroxybenzimidazole ribotide phosphate + nicotinate + H+ in the unknownCompartment1. nicotinate-nucleotide--5-hydroxybenzimidazole phosphoribosyltransferase, encoded by RPPX_RS15835. PMID 26246619.

tabtoxinine-beta-lactam biosynthesis
- beta-tabtoxin + H2O → tabtoxinine-beta-lactam + L-threonine in the unknownCompartment1. beta-tabtoxin peptidase, encoded by RPPX_RS22945 or RPPX_RS24375. PMID 22994681.

formate to dimethyl sulfoxide electron transfer
- formate + Menaquinones + H+ → CO2 + MQH2 in the unknownCompartment1. formate dehydrogenase;formate dehydrogenase N, encoded by RPPX_RS06765 or RPPX_RS06770 or RPPX_RS06775.

formate to nitrite electron transfer
- formate + Menaquinones + H+ → CO2 + MQH2 in the unknownCompartment1. formate dehydrogenase;formate dehydrogenase N, encoded by RPPX_RS06765 or RPPX_RS06770 or RPPX_RS06775.

formate to trimethylamine N-oxide electron transfer
- formate + Menaquinones + H+ → CO2 + MQH2 in the unknownCompartment1. formate dehydrogenase;formate dehydrogenase N, encoded by RPPX_RS06765 or RPPX_RS06770 or RPPX_RS06775.

nitrate reduction III (dissimilatory)
- formate + Menaquinones + H+ → CO2 + MQH2 in the unknownCompartment1. formate dehydrogenase;formate dehydrogenase N, encoded by RPPX_RS06765 or RPPX_RS06770 or RPPX_RS06775.

sulfide oxidation IV (metazoa)
- ETR-Quinones + glutathione + hydrogen sulfide → S-sulfanylglutathione + ETR-Quinols in the unknownCompartment1. sulfide-glutathione quinone oxidoreductase, encoded by RPPX_RS09115.

fermentation to 2-methylbutanoate
- (2S,3S)-3-hydroxy-2-methylbutanoyl-CoA + NAD+ ⇌ 2-methylacetoacetyl-CoA + NADH + H+ in the unknownCompartment1. 2-methylacetoacetyl-coenzyme A reductase;3-hydroxy-2-methylbutyryl-CoA dehydrogenase, encoded by RPPX_RS18410.
- (2S,3S)-3-hydroxy-2-methylbutanoyl-CoA ⇌ (E)-2-methylcrotonoyl-CoA + H2O in the unknownCompartment1. 2-methyl-3-hydroxybutyryl-CoA hydro-lyase;tiglyl-CoA hydrase, encoded by RPPX_RS18425.

guaiacylglycerol-beta-guaiacyl ether degradation
- (+)-(alphaS,betaS)-guaiacylglycerol-beta-guaiacyl ether + NAD+ → (2S)-3-hydroxy-1-(4-hydroxy-3-methoxyphenyl)-2-(2-methoxyphenoxy)propan-1-one + NADH + H+ in the unknownCompartment1. (+)-(alphaS,betaS)-guaiacylglycerol-beta-guaiacyl ether dehydrogenase, encoded by RPPX_RS16180. PMID 19542348.
- (-)-(alphaS,betaR)-guaiacylglycerol-beta-guaiacyl ether + NAD+ → (2R)-3-hydroxy-1-(4-hydroxy-3-methoxyphenyl)-2-(2-methoxyphenoxy)propan-1-one + NADH + H+ in the unknownCompartment1. (-)-(alphaS,betaR)-guaiacylglycerol-beta-guaiacyl ether dehydrogenase, encoded by RPPX_RS16180. PMID 19542348.

retinol biosynthesis
- all-trans-retinol + NADP+ ⇌ NADPH + H+ + all-trans-retinal in the unknownCompartment1. all-trans-retinol dehydrogenase (NADP);NADP-retinol dehydrogenase, encoded by RPPX_RS17330.

the visual cycle I (vertebrates)
- all-trans-retinol + NADP+ ⇌ NADPH + H+ + all-trans-retinal in the unknownCompartment1. all-trans-retinol dehydrogenase (NADP);NADP-retinol dehydrogenase, encoded by RPPX_RS17330.

penicillin G and penicillin V biosynthesis
- ATP + CoA + phenylacetate → AMP + phenylacetyl-CoA + diphosphate in the unknownCompartment1. phenylacetate-CoA ligase;phenylacetyl-CoA ligase, encoded by RPPX_RS22185.

phenylacetate degradation II (anaerobic)
- ATP + CoA + phenylacetate → AMP + phenylacetyl-CoA + diphosphate in the unknownCompartment1. phenylacetate-CoA ligase;phenylacetyl-CoA ligase, encoded by RPPX_RS22185.

L-phenylalanine degradation II (anaerobic)
- 2-oxoglutarate + L-phenylalanine ⇌ L-glutamate + 3-phenyl-2-oxopropanoate in the unknownCompartment1. phenylalanine aminotransferase;phenylalanine transaminase;glutamate:phenylpyruvate aminotransferase;glutamate:phenylalanine aminotransferase;L-phenylalanine aminotransferase;L-phenylalanine:2-oxoglutarate aminotransferase;L-phenylalanine transaminase, encoded by RPPX_RS17110.
- NAD+ + phenylacetaldehyde + H2O ⇌ NADH + phenylacetate + 2 H+ in the unknownCompartment1. phenylacetaldehyde dehydrogenase, encoded by RPPX_RS21040.

L-phenylalanine degradation III
- 2-oxoglutarate + L-phenylalanine ⇌ L-glutamate + 3-phenyl-2-oxopropanoate in the unknownCompartment1. phenylalanine aminotransferase;phenylalanine transaminase;glutamate:phenylpyruvate aminotransferase;glutamate:phenylalanine aminotransferase;L-phenylalanine aminotransferase;L-phenylalanine:2-oxoglutarate aminotransferase;L-phenylalanine transaminase, encoded by RPPX_RS17110.

NADH to dimethyl sulfoxide electron transfer
- Menaquinones + NADH + H+ → MQH2 + NAD+ in the unknownCompartment1. NADH:menaquinone oxidoreductase (H+-transporting), encoded by RPPX_RS00730 or RPPX_RS00735 or RPPX_RS00740 or RPPX_RS00745 or RPPX_RS00750 or RPPX_RS00755 or RPPX_RS00760 or RPPX_RS00765 or RPPX_RS00770 or RPPX_RS00780 or RPPX_RS00785 or RPPX_RS00790.

NADH to fumarate electron transfer
- Menaquinones + NADH + H+ → MQH2 + NAD+ in the unknownCompartment1. NADH:menaquinone oxidoreductase (H+-transporting), encoded by RPPX_RS00730 or RPPX_RS00735 or RPPX_RS00740 or RPPX_RS00745 or RPPX_RS00750 or RPPX_RS00755 or RPPX_RS00760 or RPPX_RS00765 or RPPX_RS00770 or RPPX_RS00780 or RPPX_RS00785 or RPPX_RS00790.

NADH to trimethylamine N-oxide electron transfer
- Menaquinones + NADH + H+ → MQH2 + NAD+ in the unknownCompartment1. NADH:menaquinone oxidoreductase (H+-transporting), encoded by RPPX_RS00730 or RPPX_RS00735 or RPPX_RS00740 or RPPX_RS00745 or RPPX_RS00750 or RPPX_RS00755 or RPPX_RS00760 or RPPX_RS00765 or RPPX_RS00770 or RPPX_RS00780 or RPPX_RS00785 or RPPX_RS00790.

nitrate reduction VIII (dissimilatory)
- Menaquinones + NADH + H+ → MQH2 + NAD+ in the unknownCompartment1. NADH:menaquinone oxidoreductase (H+-transporting), encoded by RPPX_RS00730 or RPPX_RS00735 or RPPX_RS00740 or RPPX_RS00745 or RPPX_RS00750 or RPPX_RS00755 or RPPX_RS00760 or RPPX_RS00765 or RPPX_RS00770 or RPPX_RS00780 or RPPX_RS00785 or RPPX_RS00790.

isoniazid activation
- hydrogen peroxide + 2 isoniazid → 2 isonicotinate acyl radical + 2 diazene + 2 H2O in the unknownCompartment1. isoniazide peroxidase, encoded by RPPX_RS25190.

IM-2 type gamma-butyrolactones biosynthesis
- A-factor type gamma-butyrolactone + NADPH + H+ → IM-2-type-lactones + NADP+ in the unknownCompartment1. A-factor type gamma-butyrolactone 6-reductase (6R-forming), encoded by RPPX_RS20645.

coelimycin P1 biosynthesis
- (2E,5S,6E,8E,10E)-1-aminododeca-2,6,8,10-tetraen-5-ol + pyruvate ⇌ (2E,5S,6E,8E,10E)-5-hydroxydodeca-2,6,8,10-tetraenal + L-alanine in the unknownCompartment1. 5-hydroxydodecatetraenal 1-aminotransferase, encoded by RPPX_RS24130.

D-erythronate degradation II
- D-erythronate + NAD+ → 2-dehydro-D-erythronate + NADH + H+ in the unknownCompartment1. D-erythronate 2-dehydrogenase, encoded by RPPX_RS22445.

cis-alkene biosynthesis
- CPD-19853 + NADPH + H+ → 2-Alkyl-3-hydroxy-fatty-acids + NADP+ in the unknownCompartment1. 2-alkyl-3-oxo-fatty acid reductase, encoded by RPPX_RS04525.

pyruvate to cytochrome bd oxidase electron transfer
- oxygen + 2 UQH2 → 2 UQ + 2 H2O in the unknownCompartment1. cytochrome bd-II terminal oxidase;cytochrome bd-I ubiquinol oxidase, encoded by RPPX_RS13795 or RPPX_RS13800.

succinate to cytochrome bd oxidase electron transfer
- oxygen + 2 UQH2 → 2 UQ + 2 H2O in the unknownCompartment1. cytochrome bd-II terminal oxidase;cytochrome bd-I ubiquinol oxidase, encoded by RPPX_RS13795 or RPPX_RS13800.
- succinate + UQ → fumarate + UQH2 in the unknownCompartment1. succinate dehydrogenase (ubiquinone);succinate:quinone oxidoreductase;succinate-ubiquinone reductase, encoded by RPPX_RS01070 or RPPX_RS01075 or RPPX_RS01085.

5-nitroanthranilate degradation
- 3-maleylpyruvate → 3-fumarylpyruvate in the unknownCompartment1. maleylpyruvate isomerase;maleylpyruvate cis-trans isomerase, encoded by RPPX_RS13965.
- 3-fumarylpyruvate + H2O → fumarate + H+ + pyruvate in the unknownCompartment1. 3-fumarylpyruvate hydrolase, encoded by RPPX_RS10735 or RPPX_RS15985. PMID 2256782.

gentisate degradation I
- 3-maleylpyruvate → 3-fumarylpyruvate in the unknownCompartment1. maleylpyruvate isomerase;maleylpyruvate cis-trans isomerase, encoded by RPPX_RS13965.
- 3-fumarylpyruvate + H2O → fumarate + H+ + pyruvate in the unknownCompartment1. 3-fumarylpyruvate hydrolase, encoded by RPPX_RS10735 or RPPX_RS15985. PMID 2256782.

urate conversion to allantoin III
- A(H2) + oxygen + urate → (S)-5-hydroxyisourate + an oxidized electron carrier + H2O in the unknownCompartment1. factor-independent urate hydroxylase, encoded by RPPX_RS01560.

heme degradation III
- 3 A(H2) + 3 oxygen + ferroheme b + 2 H+ → 3 an oxidized electron carrier + carbon monoxide + biliverdin-IX delta + Fe2+ + 3 H2O in the unknownCompartment1. heme oxygenase (biliverdine-IX-delta-producing), encoded by RPPX_RS04100.
- 3 A(H2) + 3 oxygen + ferroheme b + 2 H+ → 3 an oxidized electron carrier + carbon monoxide + biliverdin-IX beta + Fe2+ + 3 H2O in the unknownCompartment1. heme oxygenase (biliverdine-IX-beta-producing), encoded by RPPX_RS04100.

heme degradation V
- ferroheme b + 2 Reduced-flavodoxins + 2 S-Adenosyl-L-methionine → S-adenosyl-L-homocysteine + 5'-deoxyadenosine + anaerobilin + Fe2+ + L-methionine + 2 Oxidized-flavodoxins in the unknownCompartment1. anaerobilin synthase, encoded by RPPX_RS11000.

dimethyl sulfide degradation II (oxidation)
- methanesulfonate + FMNH2 + oxygen → FMN + formaldehyde + 2 H+ + sulfite + H2O in the unknownCompartment1. methanesulfonate monooxygenase, encoded by RPPX_RS08160. PMID 10094704, 8932698.

(R,R)-butanediol biosynthesis
- (R,R)-2,3-butanediol + NAD+ ⇌ (R)-acetoin + NADH + H+ in the unknownCompartment1. (R-acetoin forming)-(R,R)-2,3-butanediol dehydrogenase;(R,R)-butanediol dehydrogenase, encoded by RPPX_RS06445.

(R,R)-butanediol degradation
- (R,R)-2,3-butanediol + NAD+ ⇌ (R)-acetoin + NADH + H+ in the unknownCompartment1. (R-acetoin forming)-(R,R)-2,3-butanediol dehydrogenase;(R,R)-butanediol dehydrogenase, encoded by RPPX_RS06445.

roseoflavin biosynthesis
- ATP + riboflavin → ADP + FMN + H+ in the unknownCompartment1. riboflavin kinase, encoded by RPPX_RS06165.

glyphosate degradation II
- glyphosate + oxygen + H2O → (aminomethyl)phosphonate + glyoxylate + hydrogen peroxide in the unknownCompartment1. glyphosate oxidase, encoded by RPPX_RS06115.

proline betaine degradation
- L-proline betaine + NADH-P-OR-NOP + oxygen + H+ → N-methyl-L-proline + formaldehyde + NAD(P)+ + H2O in the unknownCompartment1. L-proline betaine N-demethylase, encoded by RPPX_RS07700 or RPPX_RS07705. PMID 22224443.
- N-methyl-L-proline + oxygen + H2O → formaldehyde + hydrogen peroxide + L-proline in the unknownCompartment1. N-methy-L-proline N-demethylase;N-methyl-L-proline N-demethylase, encoded by RPPX_RS07730 or RPPX_RS23870. PMID 22224443.

4-nitrobenzoate degradation
- 4-nitrobenzoate + 2 NADH-P-OR-NOP + 2 H+ → 4-hydroxylaminobenzoate + 2 NAD(P)+ + H2O in the unknownCompartment1. 4-nitrobenzoate reductase, encoded by RPPX_RS25120.

xanthine and xanthosine salvage
- phosphate + xanthosine → alpha-D-ribose-1-phosphate + xanthine in the unknownCompartment1. xanthosine phosphorylase;purine nucleoside phosphorylase, encoded by RPPX_RS01335. PMID 11337031, 12180982.

aldoxime degradation
- E-pyridine-3-aldoxime → 3-cyanopyridine + H2O in the unknownCompartment1. pyidine-3-aldoxime dehydratase, encoded by RPPX_RS23410.
- nicotinamide + H2O → ammonium + nicotinate in the unknownCompartment1. nicotinamidase;nicotinamide amidase, encoded by RPPX_RS23425.

acrylonitrile degradation I
- acrylonitrile + H2O → acrylamide in the unknownCompartment1. acrylonitrile hydratase, encoded by RPPX_RS23430 or RPPX_RS23435.

allantoin degradation to glyoxylate II
- (S)-ureidoglycine + H2O → ammonium + (S)-ureidoglycolate in the unknownCompartment1. (S)-ureidoglycine aminohydrolase, encoded by RPPX_RS20725.

allantoin degradation to ureidoglycolate II (ammonia producing)
- (S)-ureidoglycine + H2O → ammonium + (S)-ureidoglycolate in the unknownCompartment1. (S)-ureidoglycine aminohydrolase, encoded by RPPX_RS20725.

pyrimidine ribonucleosides degradation
- phosphate + uridine ⇌ alpha-D-ribose-1-phosphate + uracil in the unknownCompartment1. uridine phosphorylase, encoded by RPPX_RS01335.

heme b biosynthesis IV (Gram-positive bacteria)
- 4 H+ + uroporphyrinogen-III → 4 CO2 + coproporphyrinogen III in the unknownCompartment1. uroporphyrinogen-III decarboxylase;uroporphyrinogen decarboxylase;uroporphyrinogen III decarboxylase, encoded by RPPX_RS11135.

pyrimidine ribonucleosides salvage II
- uridine + H2O → D-Ribose + uracil in the unknownCompartment1. uridine nucleosidase;uridine ribohydrolase, encoded by RPPX_RS19530.

allantoin degradation to glyoxylate I
- (S)-ureidoglycolate → glyoxylate + urea in the unknownCompartment1. ureidoglycolate urea-lyase;ureidoglycolate lyase, encoded by RPPX_RS01555.

allantoin degradation to glyoxylate III
- (S)-ureidoglycolate → glyoxylate + urea in the unknownCompartment1. ureidoglycolate urea-lyase;ureidoglycolate lyase, encoded by RPPX_RS01555.

urea degradation II
- 2 H+ + urea + H2O ⇌ 2 ammonium + CO2 in the unknownCompartment1. urease, encoded by RPPX_RS23985 or RPPX_RS23990 or RPPX_RS23995.

pyrimidine nucleobases salvage I
- 5-phospho-alpha-D-ribose 1-diphosphate + uracil → diphosphate + UMP in the unknownCompartment1. uracil phosphoribosyltransferase, encoded by RPPX_RS05425.

UDP-alpha-D-glucuronate biosynthesis (from UDP-glucose)
- UDP-alpha-D-glucose + 2 NAD+ + H2O → 2 NADH + 3 H+ + UDP-alpha-D-glucuronate in the unknownCompartment1. UDP-glucose 6-dehydrogenase;UDP-glucose dehydrogenase, encoded by RPPX_RS23575.

teichuronic acid biosynthesis (B. subtilis 168)
- UDP-alpha-D-glucose + 2 NAD+ + H2O → 2 NADH + 3 H+ + UDP-alpha-D-glucuronate in the unknownCompartment1. UDP-glucose 6-dehydrogenase;UDP-glucose dehydrogenase, encoded by RPPX_RS23575.
- UDP-N-acetyl-alpha-D-glucosamine ⇌ UDP-N-acetyl-alpha-D-galactosamine in the unknownCompartment1. UDP-N-acetylglucosamine C4-epimerase;UDP-N-acetylgalactosamine 4-epimerase;UDP-N-acetylglucosamine 4-epimerase;UDP-N-acetylglucosamine 4'-epimerase;UDP-N-acetyl-glucosamine 4-epimerase, encoded by RPPX_RS06705 or RPPX_RS16480.

nitroglycerin degradation
- nitroglycerin + NADH-P-OR-NOP → 1,2-dinitroglycerol + NAD(P)+ + nitrite in the unknownCompartment1. nitroglycerin reductase (1,2-dinitroglycerol-forming);nitroglycerin reductase (1,2-dinitroglycerol forming), encoded by RPPX_RS04515.
- nitroglycerin + NADH-P-OR-NOP → 1,3-dinitroglycerol + NAD(P)+ + nitrite in the unknownCompartment1. nitroglycerin reductase (1,3-dinitroglycerol forming);nitroglycerin reductase (1,3-dinitroglycerol-forming), encoded by RPPX_RS04515.

D-galactose degradation I (Leloir pathway)
- UDP-alpha-D-glucose ⇌ UDP-alpha-D-galactose in the unknownCompartment1. UDP-glucose 4-epimerase;UDP-galactose 4-epimerase;UDP-D-glucose/UDP-D-galactose 4-epimerase;UDP-glucose-4-epimerase, encoded by RPPX_RS16480.
- alpha-D-glucopyranose 1-phosphate ⇌ D-glucose-6-phosphate in the unknownCompartment1. phosphoglucomutase;alpha-phosphoglucomutase, encoded by RPPX_RS10055 or RPPX_RS20480.

D-galactose degradation V (Leloir pathway)
- UDP-alpha-D-glucose ⇌ UDP-alpha-D-galactose in the unknownCompartment1. UDP-glucose 4-epimerase;UDP-galactose 4-epimerase;UDP-D-glucose/UDP-D-galactose 4-epimerase;UDP-glucose-4-epimerase, encoded by RPPX_RS16480.
- alpha-D-glucopyranose 1-phosphate ⇌ D-glucose-6-phosphate in the unknownCompartment1. phosphoglucomutase;alpha-phosphoglucomutase, encoded by RPPX_RS10055 or RPPX_RS20480.

D-galactose detoxification
- UDP-alpha-D-glucose ⇌ UDP-alpha-D-galactose in the unknownCompartment1. UDP-glucose 4-epimerase;UDP-galactose 4-epimerase;UDP-D-glucose/UDP-D-galactose 4-epimerase;UDP-glucose-4-epimerase, encoded by RPPX_RS16480.

UDP-alpha-D-galactose biosynthesis
- UDP-alpha-D-glucose ⇌ UDP-alpha-D-galactose in the unknownCompartment1. UDP-glucose 4-epimerase;UDP-galactose 4-epimerase;UDP-D-glucose/UDP-D-galactose 4-epimerase;UDP-glucose-4-epimerase, encoded by RPPX_RS16480.

colanic acid building blocks biosynthesis
- UDP-alpha-D-glucose ⇌ UDP-alpha-D-galactose in the unknownCompartment1. UDP-glucose 4-epimerase;UDP-galactose 4-epimerase;UDP-D-glucose/UDP-D-galactose 4-epimerase;UDP-glucose-4-epimerase, encoded by RPPX_RS16480.

mycolyl-arabinogalactan-peptidoglycan complex biosynthesis
- UDP-alpha-D-glucose ⇌ UDP-alpha-D-galactose in the unknownCompartment1. UDP-glucose 4-epimerase;UDP-galactose 4-epimerase;UDP-D-glucose/UDP-D-galactose 4-epimerase;UDP-glucose-4-epimerase, encoded by RPPX_RS16480.

superpathway of UDP-glucose-derived O-antigen building blocks biosynthesis
- UDP-alpha-D-glucose ⇌ UDP-alpha-D-galactose in the unknownCompartment1. UDP-glucose 4-epimerase;UDP-galactose 4-epimerase;UDP-D-glucose/UDP-D-galactose 4-epimerase;UDP-glucose-4-epimerase, encoded by RPPX_RS16480.

UDP-N-acetyl-alpha-D-mannosaminouronate biosynthesis
- UDP-N-acetyl-alpha-D-glucosamine ⇌ UDP-N-acetyl-alpha-D-mannosamine in the unknownCompartment1. UDP-N-acetylglucosamine 2-epimerase;UDP-N-acetyl glucosamine 2-epimerase, encoded by RPPX_RS16530.

UDP-N-acetyl-D-galactosamine biosynthesis I
- UDP-N-acetyl-alpha-D-glucosamine ⇌ UDP-N-acetyl-alpha-D-galactosamine in the unknownCompartment1. UDP-N-acetylglucosamine C4-epimerase;UDP-N-acetylgalactosamine 4-epimerase;UDP-N-acetylglucosamine 4-epimerase;UDP-N-acetylglucosamine 4'-epimerase;UDP-N-acetyl-glucosamine 4-epimerase, encoded by RPPX_RS06705 or RPPX_RS16480.

dimethylsulfoniopropanoate biosynthesis III (algae)
- 2-Oxo-carboxylates + L-methionine → Amino-Acids-20 + 4-(methylsulfanyl)-2-oxobutanoate in the unknownCompartment1. methionine-oxo-acid transaminase;methionine-glutamine aminotransferase;methionine transaminase, encoded by RPPX_RS04820 or RPPX_RS20425.

ethylene biosynthesis III (microbes)
- 2-Oxo-carboxylates + L-methionine → Amino-Acids-20 + 4-(methylsulfanyl)-2-oxobutanoate in the unknownCompartment1. methionine-oxo-acid transaminase;methionine-glutamine aminotransferase;methionine transaminase, encoded by RPPX_RS04820 or RPPX_RS20425.
- 2 H+ + 2 superoxide → hydrogen peroxide + oxygen in the unknownCompartment1. superoxide dismutase, encoded by RPPX_RS04385 or RPPX_RS04540.

UDP-beta-L-arabinose biosynthesis I (from UDP-alpha-D-xylose)
- UDP-beta-L-arabinopyranose ⇌ UDP-alpha-D-xylose in the unknownCompartment1. UDP-D-xylose 4-epimerase;UDP-xylose 4-epimerase, encoded by RPPX_RS22815.

(S)-reticuline biosynthesis I
- 2-oxoglutarate + L-tyrosine ⇌ L-glutamate + 3-(4-hydroxyphenyl)pyruvate in the unknownCompartment1. L-tyrosine transaminase;tyrosine aminotransferase;L-tyrosine:2-oxoglutarate aminotransferase, encoded by RPPX_RS17110.

4-hydroxybenzoate biosynthesis I (eukaryotes)
- 2-oxoglutarate + L-tyrosine ⇌ L-glutamate + 3-(4-hydroxyphenyl)pyruvate in the unknownCompartment1. L-tyrosine transaminase;tyrosine aminotransferase;L-tyrosine:2-oxoglutarate aminotransferase, encoded by RPPX_RS17110.

4-hydroxyphenylpyruvate biosynthesis
- 2-oxoglutarate + L-tyrosine ⇌ L-glutamate + 3-(4-hydroxyphenyl)pyruvate in the unknownCompartment1. L-tyrosine transaminase;tyrosine aminotransferase;L-tyrosine:2-oxoglutarate aminotransferase, encoded by RPPX_RS17110.

L-tyrosine degradation II
- 2-oxoglutarate + L-tyrosine ⇌ L-glutamate + 3-(4-hydroxyphenyl)pyruvate in the unknownCompartment1. L-tyrosine transaminase;tyrosine aminotransferase;L-tyrosine:2-oxoglutarate aminotransferase, encoded by RPPX_RS17110.

L-tyrosine degradation III
- 2-oxoglutarate + L-tyrosine ⇌ L-glutamate + 3-(4-hydroxyphenyl)pyruvate in the unknownCompartment1. L-tyrosine transaminase;tyrosine aminotransferase;L-tyrosine:2-oxoglutarate aminotransferase, encoded by RPPX_RS17110.

L-tyrosine degradation IV (to 4-methylphenol)
- 2-oxoglutarate + L-tyrosine ⇌ L-glutamate + 3-(4-hydroxyphenyl)pyruvate in the unknownCompartment1. L-tyrosine transaminase;tyrosine aminotransferase;L-tyrosine:2-oxoglutarate aminotransferase, encoded by RPPX_RS17110.

atromentin biosynthesis
- 2-oxoglutarate + L-tyrosine ⇌ L-glutamate + 3-(4-hydroxyphenyl)pyruvate in the unknownCompartment1. L-tyrosine transaminase;tyrosine aminotransferase;L-tyrosine:2-oxoglutarate aminotransferase, encoded by RPPX_RS17110.

propane degradation I
- propan-2-ol + NAD+ ⇌ acetone + NADH + H+ in the unknownCompartment1. isopropanol dehydrogenase;propan-2-ol dehydrogenase, encoded by RPPX_RS00245 or RPPX_RS07640.

propane degradation II
- propan-2-ol + NAD+ ⇌ acetone + NADH + H+ in the unknownCompartment1. isopropanol dehydrogenase;propan-2-ol dehydrogenase, encoded by RPPX_RS00245 or RPPX_RS07640.

baumannoferrin biosynthesis
- 2-oxoglutarate + L-2,4-diaminobutanoate ⇌ L-glutamate + L-aspartate 4-semialdehyde in the unknownCompartment1. diaminobutyrate aminotransferase;L-2,4-diaminobutyrate:2-ketoglutarate 4-aminotransferase;diaminobutyrate--2-oxoglutarate transaminase;diaminobutyratemdash2-oxoglutarate transaminase;diaminobutyrate-2-oxoglutarate transaminase;L-2,4-diaminobutyrate aminotransferase, encoded by RPPX_RS01240.

ectoine degradation
- 2-oxoglutarate + L-2,4-diaminobutanoate ⇌ L-glutamate + L-aspartate 4-semialdehyde in the unknownCompartment1. diaminobutyrate aminotransferase;L-2,4-diaminobutyrate:2-ketoglutarate 4-aminotransferase;diaminobutyrate--2-oxoglutarate transaminase;diaminobutyratemdash2-oxoglutarate transaminase;diaminobutyrate-2-oxoglutarate transaminase;L-2,4-diaminobutyrate aminotransferase, encoded by RPPX_RS01240.

rhizobactin 1021 biosynthesis
- 2-oxoglutarate + L-2,4-diaminobutanoate ⇌ L-glutamate + L-aspartate 4-semialdehyde in the unknownCompartment1. diaminobutyrate aminotransferase;L-2,4-diaminobutyrate:2-ketoglutarate 4-aminotransferase;diaminobutyrate--2-oxoglutarate transaminase;diaminobutyratemdash2-oxoglutarate transaminase;diaminobutyrate-2-oxoglutarate transaminase;L-2,4-diaminobutyrate aminotransferase, encoded by RPPX_RS01240.

2,5-xylenol and 3,5-xylenol degradation
- (R)-citramalate ⇌ citraconate + H2O in the unknownCompartment1. (R)-2-methylmalate hydro-lyase (2-methylmaleate-forming), encoded by RPPX_RS17175.

NAD biosynthesis from 2-amino-3-carboxymuconate semialdehyde
- 2 H+ + 5-phospho-alpha-D-ribose 1-diphosphate + quinolinate → CO2 + beta-nicotinate D-ribonucleotide + diphosphate in the unknownCompartment1. quinolinate phosphoribosyl transferase (decarboxylating);quinolinate phosphoribosyltransferase (decarboxylating);nicotinate-nucleotide pyrophosphorylase, encoded by RPPX_RS05225.
- ATP + beta-nicotinate D-ribonucleotide + H+ → nicotinate adenine dinucleotide + diphosphate in the unknownCompartment1. nicotinate mononucleotide adenylyltransferase;nicotinate-mononucleotide adenylyltransferase;nicotinamide mononucleotide adenylyltransferase;nicotinate nucleotide adenylyltransferase, encoded by RPPX_RS12685.

indole-3-acetate biosynthesis III (bacteria)
- oxygen + L-tryptophan → CO2 + (indol-3-yl)acetamide + H2O in the unknownCompartment1. tryptophan 2-monooxygenase;tryptophan 2'-monooxygenase, encoded by RPPX_RS07355.
- (indol-3-yl)acetamide + H2O → ammonium + (indol-3-yl)acetate in the unknownCompartment1. indoleacetamide hydrolase;indole-3-acetamide amidohydrolase;indole-3-acetamide amidase, encoded by RPPX_RS12275.

rutin degradation
- quercetin + oxygen → 2-protocatechuoylphloroglucinolcarboxylate + carbon monoxide in the unknownCompartment1. quercetin 2,3-dioxygenase, encoded by RPPX_RS20050.

heme degradation II
- 3 oxygen + ferroheme b + 8 H+ + 6 Reduced-ferredoxins → (Z,Z)-biliverdin-IX alpha + carbon monoxide + Fe2+ + 6 Oxidized-ferredoxins + 3 H2O in the unknownCompartment1. heme oxygenase, encoded by RPPX_RS20130.

phycocyanobilin biosynthesis
- 3 oxygen + ferroheme b + 8 H+ + 6 Reduced-ferredoxins → (Z,Z)-biliverdin-IX alpha + carbon monoxide + Fe2+ + 6 Oxidized-ferredoxins + 3 H2O in the unknownCompartment1. heme oxygenase, encoded by RPPX_RS20130.

phycoerythrobilin biosynthesis I
- 3 oxygen + ferroheme b + 8 H+ + 6 Reduced-ferredoxins → (Z,Z)-biliverdin-IX alpha + carbon monoxide + Fe2+ + 6 Oxidized-ferredoxins + 3 H2O in the unknownCompartment1. heme oxygenase, encoded by RPPX_RS20130.

phycoerythrobilin biosynthesis II
- 3 oxygen + ferroheme b + 8 H+ + 6 Reduced-ferredoxins → (Z,Z)-biliverdin-IX alpha + carbon monoxide + Fe2+ + 6 Oxidized-ferredoxins + 3 H2O in the unknownCompartment1. heme oxygenase, encoded by RPPX_RS20130.

phycourobilin biosynthesis
- 3 oxygen + ferroheme b + 8 H+ + 6 Reduced-ferredoxins → (Z,Z)-biliverdin-IX alpha + carbon monoxide + Fe2+ + 6 Oxidized-ferredoxins + 3 H2O in the unknownCompartment1. heme oxygenase, encoded by RPPX_RS20130.